AGORA2 Clostridium bartlettii DSM 16795: Folate metabolism
Organism: Clostridium bartlettii DSM 16795
28 reactions and 25 genes.

1. 4-amino-4-deoxychorismate synthase, EC 2.6.1.85
   chorismate + L-glutamine → 4-amino-4-deoxychorismate + L-glutamate  (cytosol)
   Genes: 445973.7.1819_22.peg or 445973.7.1820_22.peg or 445973.7.1821_21.peg

2. 4-aminobenzoate synthase, EC 4.1.3.38
   4-amino-4-deoxychorismate → 4-Aminobenzoate + H+ + Pyruvate  (cytosol)
   Genes: 445973.7.1818.peg

3. dihydropteroate synthase, EC 2.5.1.15
   2-Amino-4-hydroxy-6-hydroxymethyl-7,8-dihydropteridine + 4-Aminobenzoate → Dihydropteroate + H2O  (cytosol)
   Genes: 445973.7.peg.1815

4. dihydrofolate synthase, EC 6.3.2.12
   ATP + Dihydropteroate + L-glutamate → ADP + 7,8-Dihydrofolate + H+ + phosphate  (cytosol)
   Genes: 445973.7.303_11_19.peg

5. Dihydrofolate Reductase, EC 1.5.1.3
   7,8-Dihydrofolate + H+ + NADPH ⇌ NADP+ + 5,6,7,8-Tetrahydrofolate  (cytosol)
   Genes: 445973.7.1815_16.peg

6. Folylpolyglutamate Synthetase, EC 6.3.2.17
   ATP + 4 L-glutamate + 5,6,7,8-Tetrahydrofolate → pentaglutamyl folate (THF) + ADP + 3 H2O + H+ + phosphate  (cytosol)
   Genes: 445973.7.peg.303

7. TetrahydrofolateL-glutamate gamma-ligase (ADP-forming), EC 6.3.2.17
   ATP + L-glutamate + 5,6,7,8-Tetrahydrofolate → ADP + H+ + phosphate + Tetrahydrofolyl-[Glu](2)  (cytosol)
   Genes: 445973.7.303_11_19.peg

8. Formate-Tetrahydrofolate Ligase, EC 6.3.2.17
   ATP + Formate + 5,6,7,8-Tetrahydrofolate → 10-Formyltetrahydrofolate + ADP + phosphate  (cytosol)
   Genes: (445973.7.peg.1169 and 445973.7.peg.1170) or (445973.7.peg.521 and 445973.7.peg.522) or 445973.7.peg.840

9. Folylpolyglutamate Synthetase (10Fthf), EC 6.3.2.17
   10-Formyltetrahydrofolate + ATP + 4 L-glutamate → 10-formyltetrahydrofolate-[Glu](5) + ADP + 3 H2O + H+ + phosphate  (cytosol)
   Genes: 445973.7.peg.303

10. Methenyltetrahydrofolate Cyclohydrolase, EC 3.5.4.9
   H2O + 5,10-Methenyltetrahydrofolate ⇌ 10-Formyltetrahydrofolate + H+  (cytosol)
   Genes: (445973.7.peg.1167 and 445973.7.peg.1169 and 445973.7.peg.1170) or (445973.7.peg.521 and 445973.7.peg.522) or 445973.7.peg.840

11. Glutamate formiminotransferase (EC 2.1.2.5) @ Glutamate formyltransferase
   5-Formiminotetrahydrofolate + L-glutamate ⇌ N-Formimidoyl-L-glutamate + H+ + 5,6,7,8-Tetrahydrofolate  (cytosol)
   Genes: 445973.7.peg.703

12. dihydropteroate synthase, EC 2.5.1.15
   4-Aminobenzoate + 6-hydroxymethyl-dihydropterin pyrophosphate → Dihydropteroate + Diphosphate  (cytosol)
   Genes: 445973.7.peg.1815

13. dihydropteroate synthase, EC 2.5.1.15
   2-Amino-4-hydroxy-6-hydroxymethyl-7,8-dihydropteridine diphosphate + 4-Aminobenzoate → Dihydropteroate + Diphosphate  (cytosol)
   Genes: 445973.7.1815_16.peg

14. Meso-diaminopimelate D-dehydrogenase, EC 1.4.1.16
   meso-2,6-Diaminoheptanedioate + H2O + NADP+ ⇌ H+ + L-2-Amino-6-oxopimelate + NADPH + Ammonium  (cytosol)
   Genes: 445973.7.1839.peg

15. Dihydroneopterin triphosphate pyrophosphatase, EC 3.6.1.-
   7,8-dihydroneopterin 3-triphosphate(4-) + H2O → Dihydroneopterin monophosphate + H+ + Diphosphate  (cytosol)

16. Dihydroneopterin monophosphate dephosphorylase, EC 3.6.1.-
   Dihydroneopterin monophosphate + H2O → Dihydroneopterin + phosphate  (cytosol)

17. dihydroneopterin aldolase, EC 4.1.2.25
   Dihydroneopterin → 2-Amino-4-hydroxy-6-hydroxymethyl-7,8-dihydropteridine + glycolaldehyde  (cytosol)
   Genes: 445973.7.1814_7.peg

18. 2-amino-4-hydroxy-6-hydroxymethyldihydropteridine diphosphokinase, EC 2.7.6.3
   2-Amino-4-hydroxy-6-hydroxymethyl-7,8-dihydropteridine + ATP → 2-Amino-4-hydroxy-6-hydroxymethyl-7,8-dihydropteridine diphosphate + AMP + H+  (cytosol)
   Genes: 445973.7.1813.peg

19. dihydroneopterin aldolase, EC 4.1.2.25
   Dihydroneopterin → 6-hydroxymethyl dihydropterin + glycolaldehyde  (cytosol)
   Genes: 445973.7.peg.1814

20. 6-hydroxymethyl-dihydropterin pyrophosphokinase, EC 2.7.6.3
   6-hydroxymethyl dihydropterin + ATP → 6-hydroxymethyl-dihydropterin pyrophosphate + AMP + H+  (cytosol)
   Genes: 445973.7.peg.1813

21. Formiminotetrahydrofolate Cyclodeaminase (Ec 4.3.1.4), EC 3.2.1.18
   5-Formiminotetrahydrofolate + 2 H+ ⇌ 5,10-Methenyltetrahydrofolate + Ammonium  (cytosol)
   Genes: 445973.7.peg.1168 or 445973.7.peg.701

22. Methylenetetrahydrofolate Dehydrogenase (NADP), EC 1.5.1.5
   5,10-Methylenetetrahydrofolate + NADP+ ⇌ 5,10-Methenyltetrahydrofolate + NADPH  (cytosol)
   Genes: 445973.7.peg.1167

23. 5-Formethyltetrahydrofolate Cyclo-Ligase, EC 6.3.3.2
   5-formyltetrahydrofolate(2-) + ATP → ADP + 5,10-Methenyltetrahydrofolate + phosphate  (cytosol)
   Genes: 445973.7.peg.2425

24. methylenetetrahydrofolate reductase NADPH2, EC 1.5.1.20
   5-Methyltetrahydrofolate + NADP+ ⇌ 2 H+ + 5,10-Methylenetetrahydrofolate + NADPH  (cytosol)
   Genes: 445973.7.peg.1165

25. GTP 7, 8-8, 9-Dihydrolase, EC 3.5.4.16
   GTP + H2O → Formamidopyrimidine nucleoside triphosphate  (cytosol)
   Genes: 445973.7.peg.1816

26. Formamidopyrimidine Nucleoside Triphosphate 7, 8-8, 9-Dihydrolase, EC 3.5.4.16
   Formamidopyrimidine nucleoside triphosphate + H2O → 2,5-Diaminopyrimidine nucleoside triphosphate + Formate + H+  (cytosol)
   Genes: 445973.7.peg.1816

27. GTP 7, 8-8, 9-Dihydrolase, EC 3.5.4.16
   2,5-Diaminopyrimidine nucleoside triphosphate → 2,5-Diamino-6-(5-triphosphoryl-3,4-trihydroxy-2-oxopentyl)- amino-4-oxopyrimidine  (cytosol)
   Genes: 445973.7.peg.1816

28. 2-Amino-4-Hydroxy-6- (Erythro-1, 2, 3-Trihydroxypropyl) Dihydropteridine Triphosphate 7, 8-8, 9-Dihydrolase, EC 3.5.4.16
   7,8-dihydroneopterin 3-triphosphate(4-) + H2O → 2,5-Diamino-6-(5-triphosphoryl-3,4-trihydroxy-2-oxopentyl)- amino-4-oxopyrimidine  (cytosol)
   Genes: 445973.7.peg.1816

Genes: 445973.7.1818.peg, 445973.7.1819_22.peg, 445973.7.1820_22.peg, 445973.7.1821_21.peg, 445973.7.1839.peg, 445973.7.1815_16.peg, 445973.7.303_11_19.peg, 445973.7.1814_7.peg, 445973.7.peg.1814, 445973.7.peg.1815, 445973.7.peg.1168, 445973.7.peg.701, 445973.7.peg.303, 445973.7.peg.2425, 445973.7.peg.1169, 445973.7.peg.1170, 445973.7.peg.521, 445973.7.peg.522, 445973.7.peg.840, 445973.7.peg.703, 445973.7.1813.peg, 445973.7.peg.1813, 445973.7.peg.1165, 445973.7.peg.1167, 445973.7.peg.1816